A KEGG organism pathway
Organism: Psychrobacter sp. P11G5 (Prokaryotes > Bacteria > other Gammaproteobacteria > Psychrobacter)
The steps and any description are KEGG's general ones. This genome's genes are matched to them by orthology.

## Reaction sequence 1
(1) Tetrahydrofolate <=> 5,10-Methylenetetrahydrofolate. 5,10-Methylenetetrahydrofolate + Glycine + H2O <=> Tetrahydrofolate + L-Serine (R00945, EC 2.1.2.1). Catalysed by glycine hydroxymethyltransferase: glyA (AK825_01840).
(2) 5,10-Methylenetetrahydrofolate <=> 5,10-Methenyltetrahydrofolate. 5,10-Methylenetetrahydrofolate + NADP+ <=> 5,10-Methenyltetrahydrofolate + NADPH (R01220, EC 1.5.1.5). Catalysed by methylenetetrahydrofolate dehydrogenase (NADP+) / methenyltetrahydrofolate cyclohydrolase: AK825_04720.
(3) 5,10-Methenyltetrahydrofolate <=> 10-Formyltetrahydrofolate. 5,10-Methenyltetrahydrofolate + H2O <=> 10-Formyltetrahydrofolate + H+ (R01655, EC 3.5.4.9). Catalysed by methylenetetrahydrofolate dehydrogenase (NADP+) / methenyltetrahydrofolate cyclohydrolase: AK825_04720.
(4) 10-Formyltetrahydrofolate <=> Tetrahydrofolate. Tetrahydrofolate + Formate + ATP <=> ADP + Orthophosphate + 10-Formyltetrahydrofolate (R00943, EC 6.3.4.3). Catalysed by formate--tetrahydrofolate ligase: AK825_13875.

## Reaction sequence 2
(1) Choline => Betaine aldehyde. Choline + Acceptor <=> Betaine aldehyde + Reduced acceptor (R01025, EC 1.1.99.1). Catalysed by choline dehydrogenase: AK825_10640.
(2) Betaine aldehyde => Betaine. Betaine aldehyde + NAD+ + H2O <=> Betaine + NADH + 2 H+ (R02565, EC 1.2.1.8). Catalysed by betaine-aldehyde dehydrogenase: AK825_10645. Alternatively: Betaine aldehyde + NADP+ + H2O <=> Betaine + NADPH + 2 H+ (R02566, EC 1.2.1.8). Catalysed by betaine-aldehyde dehydrogenase: AK825_10645.

## Reaction sequence 3 (genes listed for only part of it)
(1) L-Methionine => S-Adenosyl-L-methionine. Orthophosphate + Diphosphate + S-Adenosyl-L-methionine <=> ATP + L-Methionine + H2O (R00177, EC 2.5.1.6). Catalysed by S-adenosylmethionine synthetase: AK825_04530.
(2) S-Adenosyl-L-methionine => S-Adenosyl-L-homocysteine. Reaction R04858. No gene is listed for this step.
(3) S-Adenosyl-L-homocysteine => L-Homocysteine. S-Adenosyl-L-homocysteine + H2O <=> Adenosine + L-Homocysteine (R00192, EC 3.13.2.1). Catalysed by adenosylhomocysteinase: AK825_06190.
(4) L-Serine + L-Homocysteine => L-Cystathionine. Reaction R01290. No gene is listed for this step.

## Further reactions
- 5-Methyltetrahydrofolate <=> Tetrahydrofolate. 5-Methyltetrahydrofolate + L-Homocysteine <=> Tetrahydrofolate + L-Methionine (R00946, EC 2.1.1.13). Catalysed by 5-methyltetrahydrofolate--homocysteine methyltransferase: AK825_02655.
- Tetrahydrofolate <=> 5,10-Methylenetetrahydrofolate. [Protein]-S8-aminomethyldihydrolipoyllysine + Tetrahydrofolate <=> Dihydrolipoylprotein + 5,10-Methylenetetrahydrofolate + Ammonia (R04125, EC 2.1.2.10). Catalysed by glycine cleavage system T protein (aminomethyltransferase): gcvT (AK825_09270).
- 5,10-Methylenetetrahydrofolate <=> Dihydrofolate. dUMP + 5,10-Methylenetetrahydrofolate <=> Dihydrofolate + dTMP (R02101, EC 2.1.1.45). Catalysed by thymidylate synthase: AK825_13120.
- Dihydrofolate <=> Tetrahydrofolate. Tetrahydrofolate + NAD+ <=> Dihydrofolate + NADH + H+ (R00936, EC 1.5.1.3). Catalysed by dihydrofolate reductase: AK825_13125.
- Dihydrofolate <=> Tetrahydrofolate. Tetrahydrofolate + NADP+ <=> Dihydrofolate + NADPH + H+ (R00939, EC 1.5.1.3). Catalysed by dihydrofolate reductase: AK825_13125.
- 5,10-Methylenetetrahydrofolate => 5-Methyltetrahydrofolate. 5-Methyltetrahydrofolate + NAD+ <=> 5,10-Methylenetetrahydrofolate + NADH + H+ (R07168, EC 1.5.1.54). Catalysed by methylenetetrahydrofolate reductase (NADH): AK825_06185.
- 5,10-Methenyltetrahydrofolate => Folinic acid. Folinic acid <=> 5,10-Methenyltetrahydrofolate + H2O (R02300, EC 2.1.2.10). Catalysed by glycine cleavage system T protein (aminomethyltransferase): gcvT.
- Folinic acid => 5,10-Methenyltetrahydrofolate. ATP + Folinic acid + H+ <=> ADP + Orthophosphate + 5,10-Methenyltetrahydrofolate (R02301, EC 6.3.3.2). Catalysed by 5-formyltetrahydrofolate cyclo-ligase: AK825_10100.
- 5,10-Methenyltetrahydrofolate => Tetrahydrofolate. 5'-Phosphoribosylglycinamide + 5,10-Methenyltetrahydrofolate + H2O <=> 5'-Phosphoribosyl-N-formylglycinamide + Tetrahydrofolate (R04326, EC 2.1.2.2). Catalysed by phosphoribosylglycinamide formyltransferase 1: AK825_09885.
- 10-Formyltetrahydrofolate => Tetrahydrofolate. 10-Formyltetrahydrofolate + H2O <=> Formate + Tetrahydrofolate (R00944, EC 3.5.1.10). Catalysed by formyltetrahydrofolate deformylase: AK825_11380.
- 10-Formyltetrahydrofolate <=> Tetrahydrofolate. 10-Formyltetrahydrofolate + 5'-Phosphoribosylglycinamide <=> Tetrahydrofolate + 5'-Phosphoribosyl-N-formylglycinamide (R04325, EC 2.1.2.2). Catalysed by phosphoribosylglycinamide formyltransferase 1: AK825_09885.
- 10-Formyltetrahydrofolate <=> Tetrahydrofolate. 10-Formyltetrahydrofolate + 1-(5'-Phosphoribosyl)-5-amino-4-imidazolecarboxamide <=> Tetrahydrofolate + 1-(5'-Phosphoribosyl)-5-formamido-4-imidazolecarboxamide (R04560, EC 2.1.2.3). Catalysed by phosphoribosylaminoimidazolecarboxamide formyltransferase / IMP cyclohydrolase: purH (AK825_08460).
- Folate => Tetrahydrofolate. Tetrahydrofolate + 2 NAD+ <=> Folate + 2 NADH + 2 H+ (R00937, EC 1.5.1.3). Catalysed by dihydrofolate reductase: AK825_13125.
- Folate => Tetrahydrofolate. Tetrahydrofolate + 2 NADP+ <=> Folate + 2 NADPH + 2 H+ (R00940, EC 1.5.1.3). Catalysed by dihydrofolate reductase: AK825_13125.
- Folate <=> Dihydrofolate. Dihydrofolate + NAD+ <=> Folate + NADH + H+ (R02235, EC 1.5.1.3). Catalysed by dihydrofolate reductase: AK825_13125.
- Folate <=> Dihydrofolate. Dihydrofolate + NADP+ <=> Folate + NADPH + H+ (R02236, EC 1.5.1.3). Catalysed by dihydrofolate reductase: AK825_13125.

## Other genes on the map
- AK825_09285: glycine dehydrogenase [K00281; EC 1.4.4.2]
- AK825_00615: dihydrolipoamide dehydrogenase [K00382; EC 1.8.1.4]
- AK825_09440: dihydrolipoamide dehydrogenase [K00382; EC 1.8.1.4]
- AK825_09275: glycine cleavage system protein H [K02437]

The pathway described above: One carbon pool by folate - Psychrobacter sp. P11G5
KEGG pathway psyg00670
Class: Metabolism > Metabolism of cofactors and vitamins

## Modules complete in this genome
- C1-unit interconversion, prokaryotes (M00140)
- Betaine biosynthesis, choline => betaine (M00555)
- Glycine cleavage system (M00621)
